One subsystem of AGORA2 Bacillus cereus VD107, a genome-scale metabolic model of Bacillus cereus VD107, version 2.01: 9 reactions and 16 genes.

- L-cysteinylglycine + Water -> L-cysteine + Glycine in the cytosol. Alanyl Aminopeptidase (Cys-Gly) (EC 3.4.11.1, 3.4.11.2, 3.4.11.23, 3.4.13.-, 3.4.13.18), encoded by (IIM_RS26585 or WP_002171209.1 or IIM_RS04030 or IIM_RS20930) or IIM_RS18880 or (IIM_RS15470 or IIM_RS13845) or IIM_RS07935.
- ATP + L-cysteine + L-glutamate -> ADP + gamma-L-Glutamyl-L-cysteine + proton + hydrogenphosphate in the cytosol. Gamma-Glutamylcysteine Synthetase (EC 6.3.2.2), no gene assigned.
- ATP + gamma-L-Glutamyl-L-cysteine + Glycine -> ADP + Reduced glutathione + proton + hydrogenphosphate in the cytosol. Glutathione Synthetase (EC 6.3.2.3), no gene assigned.
- Coenzyme A + Reduced glutathione + Nicotinamide adenine dinucleotide phosphate <-> CoA-glutathione + Nicotinamide adenine dinucleotide phosphate - reduced in the cytosol. glutathione:NADP+ oxidoreductase (CoA-acylating), encoded by IIM_RS00285 or WP_002170482.1.
- 15(S)-HPETE(1-) + 2 Reduced glutathione <-> Oxidized glutathione + Water + (15S)-15-Hydroxy-5,8,11-cis-13-trans-eicosatetraenoate in the cytosol. Glutathione: 15-HPETE oxidoreductase, encoded by WP_002171611.1.
- 2 Reduced glutathione + Hydrogen peroxide -> Oxidized glutathione + 2 Water in the cytosol. Glutathione Peroxidase (EC 1.11.1.9), encoded by WP_002171611.1 or WP_002171611.1.
- 5-oxoprolinate + ATP + 2 Water -> ADP + L-glutamate + proton + hydrogenphosphate in the cytosol. 5-Oxoproline Amidohydrolase (ATP-Hydrolysing) (Ir) (EC 3.5.2.9), encoded by WP_002175024.1 or WP_002174403.1 or IIM_RS20990.
- L-cysteinylglycine + L-glutamate -> Reduced glutathione + Water in the cytosol. Gamma-glutamyltransferase (EC 2.3.2.2), no gene assigned.
- N1,N8-Bis(glutathionyl)spermidine + Hydroperoxide <-> Water + ROH + Trypanothione disulfide in the cytosol. trypanothione:hydroperoxide oxidoreductase, encoded by WP_002174762.1 or WP_000924421.1.

Genes: IIM_RS26585, WP_002171209.1, IIM_RS04030, IIM_RS20930, IIM_RS18880, IIM_RS15470, IIM_RS13845, IIM_RS07935, IIM_RS00285, WP_002170482.1, WP_002171611.1, WP_002175024.1, WP_002174403.1, IIM_RS20990, WP_002174762.1, WP_000924421.1

Subsystem: Glutathione metabolism